Metabolic pathways - Varroa destructor (honeybee mite) (part 6 of 9)
KEGG pathway vde01100
Organism: Varroa destructor (honeybee mite) (Eukaryotes > Animals > other Arthropods > Chelicerates)
Genes are placed on KEGG's reference pathway by orthology. The organism may not use every step.

[Further reactions]
  Taurine <=> L-Cysteate. L-Cysteate <=> Taurine + CO2 (R01682, EC 4.1.1.15). Catalysed by glutamate decarboxylase: Gad1.
  Hypotaurine <=> Taurine. Hypotaurine + NADPH + H+ + Oxygen <=> Taurine + NADP+ + H2O (R12959, EC 1.8.1.-). Catalysed by dimethylaniline monooxygenase (N-oxide forming) / hypotaurine monooxygenase: 111247243.
  Mercaptopyruvate <=> L-Cysteine. L-Cysteine + 2-Oxoglutarate <=> Mercaptopyruvate + Glutamate (R00896, EC 2.6.1.1). Catalysed by aspartate aminotransferase, cytoplasmic: Got1; aspartate aminotransferase, mitochondrial: Got2.
  Phosphoenolpyruvate <=> Pyruvate. Nucleoside triphosphate + Pyruvate <=> NDP + Phosphoenolpyruvate (R02320, EC 2.7.1.40). Catalysed by pyruvate kinase: 111254575.
  2-Oxoglutarate <=> Succinyl-CoA. 2-Oxoglutarate + CoA + NAD+ <=> Succinyl-CoA + CO2 + NADH + H+ (R08549, EC 1.2.1.105). Catalysed by 2-oxoglutarate dehydrogenase E1 component: Ogdh; dihydrolipoyl dehydrogenase: 111248159; 2-oxoglutarate dehydrogenase E2 component (dihydrolipoamide succinyltransferase): 111251717.
  D-Glutamate <=> D-Glutamine. D-Glutamine + H2O <=> D-Glutamate + Ammonia (R01579, EC 3.5.1.2). Catalysed by glutaminase: GLS.
  2-Methylpropanoyl-CoA <=> 2-Methylprop-2-enoyl-CoA. 2-Methylpropanoyl-CoA + Acceptor <=> 2-Methylprop-2-enoyl-CoA + Reduced acceptor (R02661, EC 1.3.8.1, 1.3.8.7). Catalysed by butyryl-CoA dehydrogenase: Arc42, 111253749; acyl-CoA dehydrogenase: Mcad.
  2-Methylprop-2-enoyl-CoA <=> (S)-3-Hydroxyisobutyryl-CoA. 2-Methylprop-2-enoyl-CoA + H2O <=> (S)-3-Hydroxyisobutyryl-CoA (R04224, EC 4.2.1.17). Catalysed by enoyl-CoA hydratase: 111249957, 111250036; enoyl-CoA hydratase / long-chain 3-hydroxyacyl-CoA dehydrogenase: Mtpalpha.
  (S)-3-Hydroxyisobutyryl-CoA <=> (S)-3-Hydroxyisobutyrate. (S)-3-Hydroxyisobutyryl-CoA + H2O <=> CoA + (S)-3-Hydroxyisobutyrate (R05064, EC 3.1.2.4). Catalysed by 3-hydroxyisobutyryl-CoA hydrolase: Hibch.
  (S)-3-Hydroxyisobutyrate <=> (S)-Methylmalonate semialdehyde. (S)-3-Hydroxyisobutyrate + NAD+ <=> (S)-Methylmalonate semialdehyde + NADH + H+ (R05066, EC 1.1.1.31). Catalysed by 3-hydroxyisobutyrate dehydrogenase: 111243333.
  (S)-Methylmalonate semialdehyde <=> Propanoyl-CoA. (S)-Methylmalonate semialdehyde + CoA + NAD+ <=> Propanoyl-CoA + CO2 + NADH + H+ (R00935, EC 1.2.1.27). Catalysed by malonate-semialdehyde dehydrogenase (acetylating) / methylmalonate-semialdehyde dehydrogenase: 111245847.
  (S)-Methylmalonate semialdehyde <=> Methylmalonate. (S)-Methylmalonate semialdehyde + NAD+ + H2O <=> Methylmalonate + NADH + H+ (R03869, EC 1.2.1.3). Catalysed by aldehyde dehydrogenase (NAD+): 111246401, 111251881, Aldh; aldehyde dehydrogenase family 7 member A1: Aldh7A1.
  (S)-Methylmalonate semialdehyde <=> L-3-Aminoisobutanoate. L-3-Aminoisobutanoate + 2-Oxoglutarate <=> (S)-Methylmalonate semialdehyde + L-Glutamate (R04188, EC 2.6.1.22). Catalysed by 4-aminobutyrate aminotransferase / (S)-3-amino-2-methylpropionate transaminase: Gabat.
  2-Methylpropanoyl-CoA <=> [Dihydrolipoyllysine-residue (2-methylpropanoyl)transferase] S-(2-methylpropanoyl)dihydrolipoyllysine. 2-Methylpropanoyl-CoA + Enzyme N6-(dihydrolipoyl)lysine <=> CoA + [Dihydrolipoyllysine-residue (2-methylpropanoyl)transferase] S-(2-methylpropanoyl)dihydrolipoyllysine (R02662, EC 2.3.1.168). Catalysed by 2-oxoisovalerate dehydrogenase E2 component (dihydrolipoyl transacylase): Dbct.
  (9Z,12Z,15Z)-Octadecatrienoic acid <=> Phosphatidylcholine. Phosphatidylcholine + H2O <=> 1-Acyl-sn-glycero-3-phosphocholine + (9Z,12Z,15Z)-Octadecatrienoic acid (R07859, EC 3.1.1.4). Catalysed by secretory phospholipase A2: 111244031, 111246430, 111247263, 111247654, 111249142; calcium-independent phospholipase A2: 111246182, 111253592; HRAS-like suppressor 3: 111247076.
  Phosphatidylcholine <=> Phosphatidate. Phosphatidylcholine + H2O <=> Phosphatidate + Choline (R01310, EC 3.1.4.4). Catalysed by phospholipase D1/2: Pld (111255302); phospholipase D3/4: 111248569.
  Phosphatidylcholine <=> Phosphatidylserine. Phosphatidylcholine + L-Serine <=> Phosphatidylserine + Choline (R07377). Catalysed by phosphatidylserine synthase 1: Pss (111246625), 111255318.
  (9Z,12Z,15Z)-Octadecatrienoic acid <=> Phosphatidylcholine. Phosphatidylcholine + H2O <=> 2-Acyl-sn-glycero-3-phosphocholine + (9Z,12Z,15Z)-Octadecatrienoic acid (R07860, EC 3.1.1.32). Catalysed by HRAS-like suppressor 3: 111247076.
  Phenylpyruvate <=> 2-Hydroxyphenylacetate. Phenylpyruvate + Oxygen <=> 2-Hydroxyphenylacetate + CO2 (R01372, EC 1.13.11.27). Catalysed by 4-hydroxyphenylpyruvate dioxygenase: Hpd.
  Phenylpyruvate <=> 2-Hydroxy-3-phenylpropenoate (R01378, EC 5.3.2.1). Catalysed by phenylpyruvate tautomerase: 111252489.
  Phenylacetic acid <=> Phenylacetaldehyde. Phenylacetaldehyde + NAD+ + H2O <=> Phenylacetic acid + NADH + H+ (R02536, EC 1.2.1.5). Catalysed by aldehyde dehydrogenase (NAD(P)+): 111246402.
  Phenylacetic acid <=> Phenylacetaldehyde. Phenylacetaldehyde + NADP+ + H2O <=> Phenylacetic acid + NADPH + H+ (R02537, EC 1.2.1.5). Catalysed by aldehyde dehydrogenase (NAD(P)+): 111246402.
  3-Fumarylpyruvate <=> Fumarate + Pyruvate. 3-Fumarylpyruvate + H2O <=> Fumarate + Pyruvate (R01085, EC 3.7.1.5). Catalysed by acylpyruvate hydrolase: Karybeta3 (111249995).
  L-Phenylalanine <=> Phenethylamine. L-Phenylalanine <=> Phenethylamine + CO2 (R00699, EC 4.1.1.28). Catalysed by aromatic-L-amino-acid/L-tryptophan decarboxylase: 111250482.
  L-Phenylalanine <=> L-Tyrosine. Tetrahydrobiopterin + L-Phenylalanine + Oxygen <=> Dihydrobiopterin + L-Tyrosine + H2O (R01795, EC 1.14.16.1). Catalysed by phenylalanine-4-hydroxylase: Hn (111247812).
  3-(4-Hydroxyphenyl)pyruvate <=> 2-Hydroxy-3-(4-hydroxyphenyl)propenoate (R03342, EC 5.3.2.1). Catalysed by phenylpyruvate tautomerase: 111252489.
  4-Hydroxyphenylacetaldehyde <=> 4-Hydroxyphenylacetate. 4-Hydroxyphenylacetaldehyde + NAD+ + H2O <=> 4-Hydroxyphenylacetate + NADH + H+ (R02695, EC 1.2.1.5). Catalysed by aldehyde dehydrogenase (NAD(P)+): 111246402.
  4-Hydroxyphenylacetaldehyde <=> 4-Hydroxyphenylacetate. 4-Hydroxyphenylacetaldehyde + NADP+ + H2O <=> 4-Hydroxyphenylacetate + NADPH + H+ (R02697, EC 1.2.1.5). Catalysed by aldehyde dehydrogenase (NAD(P)+): 111246402.
  Caffeate <=> Caffeoyl-CoA. ATP + Caffeate + CoA <=> AMP + Diphosphate + Caffeoyl-CoA (R01943, EC 6.2.1.12). Catalysed by 4-coumarate--CoA ligase: 111247541.
  Ferulate <=> Feruloyl-CoA. ATP + Ferulate + CoA <=> AMP + Diphosphate + Feruloyl-CoA (R02194, EC 6.2.1.12). Catalysed by 4-coumarate--CoA ligase: 111247541.
  Sinapate <=> Sinapoyl-CoA. ATP + Sinapate + CoA <=> AMP + Diphosphate + Sinapoyl-CoA (R02221, EC 6.2.1.12). Catalysed by 4-coumarate--CoA ligase: 111247541.
  5-Hydroxyferulic acid <=> 5-Hydroxyferuloyl-CoA. 5-Hydroxyferulic acid + CoA + ATP <=> 5-Hydroxyferuloyl-CoA + AMP + Diphosphate (R06583, EC 6.2.1.12). Catalysed by 4-coumarate--CoA ligase: 111247541.
  4-Coumaryl alcohol <=> p-Hydroxyphenyl lignin (R04007, EC 1.11.1.7). Catalysed by peroxiredoxin 6: Prx6a (111249418).
  Coniferyl alcohol <=> Guaiacyl lignin (R02596, EC 1.11.1.7). Catalysed by peroxiredoxin 6: Prx6a.
  Sinapyl alcohol <=> Syringyl lignin (R03919, EC 1.11.1.7). Catalysed by peroxiredoxin 6: Prx6a.
  2,3-Bisphospho-D-glycerate <=> 2-Phospho-D-glycerate. 2,3-Bisphospho-D-glycerate + H2O <=> 2-Phospho-D-glycerate + Orthophosphate (R09532, EC 3.1.3.80). Catalysed by multiple inositol-polyphosphate phosphatase / 2,3-bisphosphoglycerate 3-phosphatase: 111246308, 111246728.
  GMP <=> GDP. GDP + H2O <=> GMP + Orthophosphate (R00328, EC 3.6.1.5, 3.6.1.6). Catalysed by apyrase: 111251791; ectonucleoside triphosphate diphosphohydrolase 5/6: 111246290, 111247973; soluble calcium-activated nucleotidase 1: 111245407.
  GDP <=> GTP. GTP + H2O <=> GDP + Orthophosphate (R00335, EC 3.6.1.5). Catalysed by apyrase: 111251791.
  Guanosine 3'-diphosphate 5'-triphosphate <=> Guanosine 3',5'-bis(diphosphate). Guanosine 3'-diphosphate 5'-triphosphate + H2O <=> Guanosine 3',5'-bis(diphosphate) + Orthophosphate (R03409, EC 3.6.1.11). Catalysed by exopolyphosphatase: pn (111248492).
  Guanosine 3',5'-bis(diphosphate) <=> GDP. Guanosine 3',5'-bis(diphosphate) + H2O <=> GDP + Diphosphate (R00336, EC 3.1.7.2). Catalysed by guanosine-3',5'-bis(diphosphate) 3'-pyrophosphohydrolase: Mesh1 (111245126).
  GDP <=> GTP. GTP + Pyruvate <=> GDP + Phosphoenolpyruvate (R00430, EC 2.7.1.40). Catalysed by pyruvate kinase: 111254575.
  GTP <=> 3',5'-Cyclic GMP. GTP <=> 3',5'-Cyclic GMP + Diphosphate (R00434, EC 4.6.1.1, 4.6.1.2). Catalysed by guanylate cyclase, other: 111245794, 111252055; adenylate cyclase 1: 111243789, 111245060; adenylate cyclase 2: 111251320; adenylate cyclase 3: 111252385; adenylate cyclase 5: 111245001; adenylate cyclase 9: Ac13E (111243249); guanylate cyclase soluble subunit beta: Gycbeta100B (111251383), 111255598; atrial natriuretic peptide receptor 1: 111249086, 111251887.
  3',5'-Cyclic GMP <=> GMP. 3',5'-Cyclic GMP + H2O <=> GMP (R01234, EC 3.1.4.17). Catalysed by calcium/calmodulin-dependent 3',5'-cyclic nucleotide phosphodiesterase: 111254741; retinal rod rhodopsin-sensitive cGMP 3',5'-cyclic phosphodiesterase subunit delta: PrBP (111253190), 111253353; cGMP-dependent 3',5'-cyclic phosphodiesterase: 111243239; cGMP-inhibited 3',5'-cyclic phosphodiesterase A: 111245759, 111246274.
  Guanine <=> GMP. GMP + Diphosphate <=> Guanine + 5-Phospho-alpha-D-ribose 1-diphosphate (R01229, EC 2.4.2.8). Catalysed by hypoxanthine phosphoribosyltransferase: 111243864.
  Xanthine <=> Xanthosine 5'-phosphate. Xanthosine 5'-phosphate + Diphosphate <=> Xanthine + 5-Phospho-alpha-D-ribose 1-diphosphate (R02142, EC 2.4.2.8). Catalysed by hypoxanthine phosphoribosyltransferase: 111243864.
  Xanthosine 5'-phosphate <=> Xanthosine. Xanthosine 5'-phosphate + H2O <=> Xanthosine + Orthophosphate (R02719, EC 3.1.3.5). Catalysed by 5'-nucleotidase: 111244180, Nt5b; 5'-nucleotidase: 111244297.
  Xanthosine <=> Xanthine. Xanthosine + Orthophosphate <=> Xanthine + alpha-D-Ribose 1-phosphate (R02297, EC 2.4.2.1). Catalysed by purine-nucleoside phosphorylase: 111244127, 111245282.
  dGTP <=> dGMP. dGTP + H2O <=> dGMP + Diphosphate (R01855, EC 3.6.1.-). Catalysed by XTP/dITP diphosphohydrolase: 111247733.
  Deoxyguanosine <=> dGMP. ATP + Deoxyguanosine <=> ADP + dGMP (R01967, EC 2.7.1.145). Catalysed by deoxynucleoside kinase: 111249878, 111253427.
  Deoxyguanosine <=> dGMP. dGMP + H2O <=> Deoxyguanosine + Orthophosphate (R01968, EC 3.1.3.5). Catalysed by 5'-nucleotidase: 111244180, Nt5b; 5'-nucleotidase: 111244297.
  Deoxyguanosine <=> Guanine. Deoxyguanosine + Orthophosphate <=> Guanine + 2-Deoxy-D-ribose 1-phosphate (R01969, EC 2.4.2.1). Catalysed by purine-nucleoside phosphorylase: 111244127, 111245282.
  Dihydrofolate <=> Folate. Dihydrofolate + NAD+ <=> Folate + NADH + H+ (R02235, EC 1.5.1.3). Catalysed by dihydrofolate reductase: Dhfr.
  Folate <=> Tetrahydrofolate. Tetrahydrofolate + 2 NAD+ <=> Folate + 2 NADH + 2 H+ (R00937, EC 1.5.1.3). Catalysed by dihydrofolate reductase: Dhfr.
  Tetrahydrofolate <=> Folinic acid. Folinic acid + L-Glutamate <=> Tetrahydrofolate + N-Formyl-L-glutamate (R03189, EC 2.1.2.5). Catalysed by glutamate formiminotransferase / formiminotetrahydrofolate cyclodeaminase: 111244825.
  Folinic acid <=> 5,10-Methenyltetrahydrofolate. ATP + Folinic acid + H+ <=> ADP + Orthophosphate + 5,10-Methenyltetrahydrofolate (R02301, EC 6.3.3.2). Catalysed by 5-formyltetrahydrofolate cyclo-ligase: Mthfs (111253630).
  5,10-Methenyltetrahydrofolate <=> 5-Formiminotetrahydrofolate. 5-Formiminotetrahydrofolate + H+ <=> 5,10-Methenyltetrahydrofolate + Ammonia (R02302, EC 4.3.1.4). Catalysed by glutamate formiminotransferase / formiminotetrahydrofolate cyclodeaminase: 111244825.
  Tetrahydrofolate <=> 10-Formyltetrahydrofolate. L-Methionyl-tRNA + 10-Formyltetrahydrofolate <=> Tetrahydrofolate + N-Formylmethionyl-tRNA (R03940, EC 2.1.2.9). Catalysed by methionyl-tRNA formyltransferase: 111254183.
  Tetrahydrofolate <=> 5,10-Methenyltetrahydrofolate. 5'-Phosphoribosylglycinamide + 5,10-Methenyltetrahydrofolate + H2O <=> 5'-Phosphoribosyl-N-formylglycinamide + Tetrahydrofolate (R04326, EC 2.1.2.2). Catalysed by phosphoribosylamine--glycine ligase / phosphoribosylglycinamide formyltransferase / phosphoribosylformylglycinamidine cyclo-ligase: Gart.
  Folate <=> Tetrahydrofolate. Tetrahydrofolate + 2 NADP+ <=> Folate + 2 NADPH + 2 H+ (R00940, EC 1.5.1.3). Catalysed by dihydrofolate reductase: Dhfr.
  Dihydrofolate <=> Folate. Dihydrofolate + NADP+ <=> Folate + NADPH + H+ (R02236, EC 1.5.1.3). Catalysed by dihydrofolate reductase: Dhfr.
  Methanethiol <=> Hydrogen sulfide. Methanethiol + Oxygen + H2O <=> Hydrogen sulfide + Formaldehyde + Hydrogen peroxide (R01851, EC 1.8.3.4). Catalysed by methanethiol oxidase: 111248593, 111248891.
  ADP <=> AMP. ADP + H2O <=> AMP + Orthophosphate (R00122, EC 3.6.1.5). Catalysed by apyrase: 111251791.
  AMP <=> Adenosine. ATP + Adenosine <=> ADP + AMP (R00185, EC 2.7.1.20). Catalysed by adenosine kinase: 111248873, 111254608.
  Adenosine <=> Adenine. Adenosine + Orthophosphate <=> Adenine + alpha-D-Ribose 1-phosphate (R01561, EC 2.4.2.1). Catalysed by purine-nucleoside phosphorylase: 111244127, 111245282.
  AMP <=> Adenine. AMP + Diphosphate <=> Adenine + 5-Phospho-alpha-D-ribose 1-diphosphate (R00190, EC 2.4.2.7). Catalysed by adenine phosphoribosyltransferase: Aprt (111248364).
  ATP <=> 3',5'-Cyclic AMP. ATP <=> 3',5'-Cyclic AMP + Diphosphate (R00089, EC 4.6.1.1). Catalysed by adenylate cyclase 1: 111243789, 111245060; adenylate cyclase 2: 111251320; adenylate cyclase 3: 111252385; adenylate cyclase 5: 111245001; adenylate cyclase 9: Ac13E.
  3',5'-Cyclic AMP <=> AMP. 3',5'-Cyclic AMP + H2O <=> AMP (R00191, EC 3.1.4.17). Catalysed by calcium/calmodulin-dependent 3',5'-cyclic nucleotide phosphodiesterase: 111254741; cGMP-dependent 3',5'-cyclic phosphodiesterase: 111243239; cGMP-inhibited 3',5'-cyclic phosphodiesterase A: 111245759, 111246274.
  dATP <=> dADP. dATP + Pyruvate <=> dADP + Phosphoenolpyruvate (R01138, EC 2.7.1.40). Catalysed by pyruvate kinase: 111254575.
  dADP <=> dAMP. ATP + dAMP <=> ADP + dADP (R01547, EC 2.7.4.3). Catalysed by adenylate kinase: Ak1, Ak2; adenylate kinase: Ak6.
  dAMP <=> Deoxyadenosine. dAMP + H2O <=> Deoxyadenosine + Orthophosphate (R02088, EC 3.1.3.5). Catalysed by 5'-nucleotidase: 111244180, Nt5b; 5'-nucleotidase: 111244297.
  Deoxyadenosine <=> Adenine. Deoxyadenosine + Orthophosphate <=> Adenine + 2-Deoxy-D-ribose 1-phosphate (R02557, EC 2.4.2.1). Catalysed by purine-nucleoside phosphorylase: 111244127, 111245282.
  dAMP <=> Deoxyadenosine. ATP + Deoxyadenosine <=> ADP + dAMP (R02089, EC 2.7.1.145). Catalysed by deoxynucleoside kinase: 111249878, 111253427.
  Sulfite <=> Sulfate. Sulfite + Oxygen + H2O <=> Sulfate + Hydrogen peroxide (R00533, EC 1.8.3.1). Catalysed by sulfite oxidase: shop (111248258).
  Hydrogen sulfide <=> S-Sulfanylglutathione. Hydrogen sulfide + Glutathione + Quinone <=> S-Sulfanylglutathione + Hydroquinone (R11929, EC 1.8.5.8). Catalysed by eukaryotic sulfide quinone oxidoreductase: Sqor (111253701).
  S-Sulfanylglutathione <=> Sulfite. S-Sulfanylglutathione + Oxygen + H2O <=> Glutathione + Sulfite (R08678, EC 1.13.11.18). Catalysed by sulfur dioxygenase: 111254593.
  1-(5'-Phosphoribosyl)-5-amino-4-imidazolecarboxamide <=> 5-Amino-4-imidazolecarboxyamide. 1-(5'-Phosphoribosyl)-5-amino-4-imidazolecarboxamide + Diphosphate <=> 5-Amino-4-imidazolecarboxyamide + 5-Phospho-alpha-D-ribose 1-diphosphate (R04378, EC 2.4.2.7). Catalysed by adenine phosphoribosyltransferase: Aprt.
  Hypoxanthine <=> Deoxyinosine. Deoxyinosine + Orthophosphate <=> Hypoxanthine + 2-Deoxy-D-ribose 1-phosphate (R02748, EC 2.4.2.1). Catalysed by purine-nucleoside phosphorylase: 111244127, 111245282.
  IMP <=> Hypoxanthine. IMP + Diphosphate <=> Hypoxanthine + 5-Phospho-alpha-D-ribose 1-diphosphate (R01132, EC 2.4.2.8). Catalysed by hypoxanthine phosphoribosyltransferase: 111243864.
  IMP <=> GMP. IMP + Ammonia + NADP+ <=> GMP + NADPH + H+ (R01134, EC 1.7.1.7). Catalysed by GMP reductase: 111251784.
  Dimethylallyl diphosphate <=> tRNA containing 6-isopentenyladenosine. Dimethylallyl diphosphate + tRNA adenine <=> Diphosphate + tRNA containing 6-isopentenyladenosine (R01122, EC 2.5.1.75). Catalysed by tRNA dimethylallyltransferase: 111247910.
  3-Methyl-2-oxobutanoic acid <=> [Dihydrolipoyllysine-residue (2-methylpropanoyl)transferase] S-(2-methylpropanoyl)dihydrolipoyllysine. 3-Methyl-2-oxobutanoic acid + Enzyme N6-(lipoyl)lysine <=> [Dihydrolipoyllysine-residue (2-methylpropanoyl)transferase] S-(2-methylpropanoyl)dihydrolipoyllysine + CO2 (R01701, EC 1.2.4.4). Catalysed by 2-oxoisovalerate dehydrogenase E1 component subunit alpha: BckdhA, 111244836; 2-oxoisovalerate dehydrogenase E1 component subunit beta: BckdhB.
  2-Oxobutanoate <=> 2-(alpha-Hydroxypropyl)thiamine diphosphate. 2-Oxobutanoate + Thiamin diphosphate <=> 2-(alpha-Hydroxypropyl)thiamine diphosphate + CO2 (R10996, EC 1.2.4.4). Catalysed by 2-oxoisovalerate dehydrogenase E1 component subunit alpha: BckdhA, 111244836; 2-oxoisovalerate dehydrogenase E1 component subunit beta: BckdhB.
  2-(alpha-Hydroxypropyl)thiamine diphosphate <=> Enzyme N6-(S-propyldihydrolipoyl)lysine. 2-(alpha-Hydroxypropyl)thiamine diphosphate + Enzyme N6-(lipoyl)lysine <=> Enzyme N6-(S-propyldihydrolipoyl)lysine + Thiamin diphosphate (R10997, EC 1.2.4.4). Catalysed by 2-oxoisovalerate dehydrogenase E1 component subunit alpha: BckdhA, 111244836; 2-oxoisovalerate dehydrogenase E1 component subunit beta: BckdhB.
  (S)-3-Methyl-2-oxopentanoic acid <=> [Dihydrolipoyllysine-residue (2-methylpropanoyl)transferase] S-(2-methylbutanoyl)dihydrolipoyllysine. (S)-3-Methyl-2-oxopentanoic acid + Enzyme N6-(lipoyl)lysine <=> [Dihydrolipoyllysine-residue (2-methylpropanoyl)transferase] S-(2-methylbutanoyl)dihydrolipoyllysine + CO2 (R04225, EC 1.2.4.4). Catalysed by 2-oxoisovalerate dehydrogenase E1 component subunit alpha: BckdhA, 111244836; 2-oxoisovalerate dehydrogenase E1 component subunit beta: BckdhB.
  (S)-2-Methylbutanoyl-CoA <=> [Dihydrolipoyllysine-residue (2-methylpropanoyl)transferase] S-(2-methylbutanoyl)dihydrolipoyllysine. (S)-2-Methylbutanoyl-CoA + Enzyme N6-(dihydrolipoyl)lysine <=> CoA + [Dihydrolipoyllysine-residue (2-methylpropanoyl)transferase] S-(2-methylbutanoyl)dihydrolipoyllysine (R03174, EC 2.3.1.168). Catalysed by 2-oxoisovalerate dehydrogenase E2 component (dihydrolipoyl transacylase): Dbct.
  D-Fructose <=> D-Fructose 6-phosphate. ATP + D-Fructose <=> ADP + D-Fructose 6-phosphate (R00760, EC 2.7.1.1). Catalysed by hexokinase: 111248353, Hex-A.
  D-Fructose 1-phosphate <=> Glycerone phosphate. D-Fructose 1-phosphate <=> Glycerone phosphate + D-Glyceraldehyde (R02568, EC 4.1.2.13). Catalysed by fructose-bisphosphate aldolase, class I: Ald1.
  beta-D-Glucose <=> beta-D-Glucose 6-phosphate. ATP + beta-D-Glucose <=> ADP + beta-D-Glucose 6-phosphate (R01600, EC 2.7.1.1). Catalysed by hexokinase: 111248353, Hex-A.
  beta-D-Glucose <=> beta-D-Glucose 6-phosphate. beta-D-Glucose + ADP <=> beta-D-Glucose 6-phosphate + AMP (R09086, EC 2.7.1.147). Catalysed by ADP-dependent glucokinase: 111243959.
  alpha-D-Glucose 6-phosphate <=> alpha-D-Glucose. alpha-D-Glucose 6-phosphate + H2O <=> alpha-D-Glucose + Orthophosphate (R01788, EC 3.1.3.9). Catalysed by glucose-6-phosphatase: G6P (111250081).
  (Man)1 (Ser/Thr)1 <=> (GlcNAc)1 (Man)1 (Ser/Thr)1. UDP-N-acetyl-D-glucosamine + G13027 <=> UDP + G13026 (R07619, EC 2.4.1.-). Catalysed by beta-1,2-N-acetylglucosaminyltransferase: 111244938.
  CMP <=> Cytidine. CMP + H2O <=> Cytidine + Orthophosphate (R00511, EC 3.1.3.5, 3.1.3.91). Catalysed by 5'-nucleotidase: 111244180, Nt5b; 5'-nucleotidase: 111244297; 7-methylguanosine nucleotidase: 111249010, 111249650.
  Cytidine <=> Uridine. Cytidine + H2O <=> Uridine + Ammonia (R01878, EC 3.5.4.5). Catalysed by cytidine deaminase: 111251207.
  Malonate <=> Malonyl-CoA. ATP + Malonate + CoA <=> AMP + Diphosphate + Malonyl-CoA (R12300, EC 6.2.1.76, 6.2.1.-). Catalysed by malonyl-CoA/methylmalonyl-CoA synthetase: 111252504, 111252612.
  Uracil <=> Pseudouridine 5'-phosphate. Uracil + D-Ribose 5-phosphate <=> Pseudouridine 5'-phosphate + H2O (R01055, EC 4.2.1.70). Catalysed by pseudouridylate synthase / pseudouridine kinase: 111248590.
  CMP <=> Cytidine. ATP + Cytidine <=> ADP + CMP (R00513, EC 2.7.1.48). Catalysed by uridine kinase: l(2)k01209 (111243837), Uck (111253452).
  CMP <=> Cytidine. UTP + Cytidine <=> UDP + CMP (R00516). Catalysed by uridine kinase: l(2)k01209, Uck.
  CMP <=> Cytidine. GTP + Cytidine <=> GDP + CMP (R00517, EC 2.7.1.48). Catalysed by uridine kinase: l(2)k01209, Uck.
  CMP <=> Cytidine. dATP + Cytidine <=> dADP + CMP (R01548). Catalysed by uridine kinase: l(2)k01209, Uck.
  CMP <=> Cytidine. dGTP + Cytidine <=> dGDP + CMP (R02091). Catalysed by uridine kinase: l(2)k01209, Uck.
  CMP <=> Cytidine. dCTP + Cytidine <=> dCDP + CMP (R02371). Catalysed by uridine kinase: l(2)k01209, Uck.
  CMP <=> Cytidine. dUTP + Cytidine <=> dUDP + CMP (R02372). Catalysed by uridine kinase: l(2)k01209, Uck.
  CTP <=> CDP. CTP + H2O <=> CDP + Orthophosphate (R00569, EC 3.6.1.5). Catalysed by apyrase: 111251791.
  CDP <=> CMP. ATP + CMP <=> ADP + CDP (R00512, EC 2.7.4.14). Catalysed by UMP-CMP kinase: 111243996.
  CDP <=> CMP. CDP + H2O <=> CMP + Orthophosphate (R00514, EC 3.6.1.5). Catalysed by apyrase: 111251791.
  dCTP <=> dCMP. dCTP + H2O <=> dCMP + Diphosphate (R01668, EC 3.6.1.12). Catalysed by dCTP diphosphatase: 111246886.
  UTP <=> UDP. UTP + H2O <=> UDP + Orthophosphate (R00159, EC 3.6.1.5). Catalysed by apyrase: 111251791.
  dUDP <=> dUMP. ATP + dUMP <=> ADP + dUDP (R02098, EC 2.7.4.9). Catalysed by dTMP kinase: 111253771.
  dUMP <=> dCMP. dCMP + H2O <=> dUMP + Ammonia (R01663, EC 3.5.4.12). Catalysed by dCMP deaminase: 111245654.
  L-Serine <=> L-Cysteine. L-Serine + Hydrogen sulfide <=> L-Cysteine + H2O (R00891, EC 4.2.1.22). Catalysed by cystathionine beta-synthase: Cbs.
  L-Serine <=> 5,10-Methylenetetrahydromethanopterin. L-Serine + 5,6,7,8-Tetrahydromethanopterin <=> 5,10-Methylenetetrahydromethanopterin + Glycine + H2O (R09099, EC 2.1.2.1). Catalysed by glycine hydroxymethyltransferase: Shmt.
  UDP-N-acetyl-alpha-D-glucosamine <=> Chitin. UDP-N-acetyl-alpha-D-glucosamine + Chitin <=> UDP + Chitin (R02335, EC 2.4.1.16). Catalysed by chitin synthase: 111246312, kkv (111254093).
  Chitin <=> N-Acetyl-D-glucosamine. Chitin + H2O <=> N-Acetyl-D-glucosamine + Chitin (R01206, EC 3.2.1.14). Catalysed by chitinase: 111245309, 111246266, 111246374, 111246641, 111249733, 111250313, 111250401, Cht8 (111250845), 111251805, Cht7 (111253849), 111255436.
  Chitin <=> Chitobiose. Chitin + H2O <=> Chitobiose + Chitin (R02334, EC 3.2.1.14). Catalysed by chitinase: 111245309, 111246266, 111246374, 111246641, 111249733, 111250313, 111250401, Cht8, 111251805, Cht7, 111255436.
  Chitobiose <=> N-Acetyl-D-glucosamine. Chitobiose + H2O <=> 2 N-Acetyl-D-glucosamine (R00022, EC 3.2.1.52). Catalysed by hexosaminidase: 111247822, 111251608.
  Uroporphyrinogen I <=> Coproporphyrinogen I. Uroporphyrinogen I <=> Coproporphyrinogen I + 4 CO2 (R04972, EC 4.1.1.37). Catalysed by uroporphyrinogen decarboxylase: Urod.
  Heme <=> Cytochrome c. Cytochrome c <=> Apocytochrome c + Heme (R02480, EC 4.4.1.17). Catalysed by cytochrome c heme-lyase: Cchl (111249038).
  Heme <=> Heme O. Heme + H2O + trans,trans-Farnesyl diphosphate <=> Heme O + Diphosphate (R07411, EC 2.5.1.141). Catalysed by heme o synthase: 111255630.
  Heme O <=> Heme A. Heme O + H2O + 2 Acceptor <=> Heme A + 2 Reduced acceptor (R07412, EC 1.17.99.9). Catalysed by heme a synthase: 111243168.
  L-Proline <=> Hydroxyproline. L-Proline + 2-Oxoglutarate + Oxygen <=> Hydroxyproline + Succinate + CO2 (R01252, EC 1.14.11.2). Catalysed by prolyl 4-hydroxylase: PH4alphaEFB (111245829).
  Hydroxyproline <=> L-1-Pyrroline-3-hydroxy-5-carboxylate. Hydroxyproline + NAD+ <=> L-1-Pyrroline-3-hydroxy-5-carboxylate + NADH + H+ (R03291, EC 1.5.1.2). Catalysed by pyrroline-5-carboxylate reductase: 111248929, 111252541.
  Hydroxyproline <=> L-1-Pyrroline-3-hydroxy-5-carboxylate. Hydroxyproline + NADP+ <=> L-1-Pyrroline-3-hydroxy-5-carboxylate + NADPH + H+ (R03293, EC 1.5.1.2). Catalysed by pyrroline-5-carboxylate reductase: 111248929, 111252541.
  alpha-D-Ribose 1-phosphate <=> D-Ribose 5-phosphate (R01057, EC 5.4.2.2, 5.4.2.7). Catalysed by phosphoglucomutase: Pgm1; phosphoglucomutase / phosphopentomutase: Pgm2a.
  UMP <=> Uridine. UMP + H2O <=> Uridine + Orthophosphate (R00963, EC 3.1.3.5). Catalysed by 5'-nucleotidase: 111244180, Nt5b; 5'-nucleotidase: 111244297.
  UMP <=> Uridine. UTP + Uridine <=> UDP + UMP (R00967). Catalysed by uridine kinase: l(2)k01209, Uck.
  UMP <=> Uridine. GTP + Uridine <=> GDP + UMP (R00968, EC 2.7.1.48). Catalysed by uridine kinase: l(2)k01209, Uck.
  UMP <=> Uridine. ITP + Uridine <=> IDP + UMP (R00970). Catalysed by uridine kinase: l(2)k01209, Uck.
  UMP <=> Uridine. dGTP + Uridine <=> dGDP + UMP (R01880). Catalysed by uridine kinase: l(2)k01209, Uck.
  UMP <=> Uridine. dTTP + Uridine <=> dTDP + UMP (R02097). Catalysed by uridine kinase: l(2)k01209, Uck.
  UMP <=> Uridine. dCTP + Uridine <=> dCDP + UMP (R02327). Catalysed by uridine kinase: l(2)k01209, Uck.
  UMP <=> Uridine. dUTP + Uridine <=> dUDP + UMP (R02332). Catalysed by uridine kinase: l(2)k01209, Uck.
  Riboflavin <=> FMN. FMN + H2O <=> Riboflavin + Orthophosphate (R00548, EC 3.1.3.2). Catalysed by tartrate-resistant acid phosphatase type 5: 111245771; low molecular weight phosphotyrosine protein phosphatase: 111249039; lysosomal acid phosphatase: 111245480.
  Thiamin diphosphate <=> Thiamin triphosphate. Thiamin diphosphate + ADP <=> Thiamin triphosphate + AMP (R11319, EC 2.7.4.3). Catalysed by adenylate kinase: Ak1, Ak2.
  1-Phosphatidyl-D-myo-inositol <=> Inositol 1-phosphate. 1-Phosphatidyl-D-myo-inositol + H2O <=> Inositol 1-phosphate + 1,2-Diacyl-sn-glycerol (R03332, EC 3.1.4.11). Catalysed by phosphatidylinositol phospholipase C, gamma-1: sl; phosphatidylinositol phospholipase C, delta: 111243691, 111243692; phosphatidylinositol phospholipase C, beta: norpA, Plc21C.
  Inositol 1-phosphate <=> myo-Inositol. Inositol 1-phosphate + H2O <=> myo-Inositol + Orthophosphate (R01185, EC 3.1.3.25). Catalysed by myo-inositol-1(or 4)-monophosphatase: 111252105.
  myo-Inositol + CDP-diacylglycerol <=> 1-Phosphatidyl-D-myo-inositol. CDP-diacylglycerol + myo-Inositol <=> CMP + 1-Phosphatidyl-D-myo-inositol (R01802, EC 2.7.8.11). Catalysed by CDP-diacylglycerol--inositol 3-phosphatidyltransferase: Pis (111246653).
  1-Phosphatidyl-D-myo-inositol <=> 1-Phosphatidyl-1D-myo-inositol 3-phosphate. ATP + 1-Phosphatidyl-D-myo-inositol <=> ADP + 1-Phosphatidyl-1D-myo-inositol 3-phosphate (R03362, EC 2.7.1.137, 2.7.1.154). Catalysed by phosphatidylinositol 3-kinase: Pi3K59F (111254625); phosphatidylinositol-4-phosphate 3-kinase: Pi3K68D (111250268).
  1-Phosphatidyl-D-myo-inositol <=> 1-Phosphatidyl-1D-myo-inositol 3-phosphate. 1-Phosphatidyl-1D-myo-inositol 3-phosphate + H2O <=> 1-Phosphatidyl-D-myo-inositol + Orthophosphate (R03363, EC 3.1.3.67). Catalysed by phosphatidylinositol-3,4,5-trisphosphate 3-phosphatase and dual-specificity protein phosphatase PTEN: 111245665.
  1-Phosphatidyl-D-myo-inositol <=> 1-Phosphatidyl-1D-myo-inositol 4-phosphate. 1-Phosphatidyl-1D-myo-inositol 4-phosphate + H2O <=> 1-Phosphatidyl-D-myo-inositol + Orthophosphate (R11680, EC 3.1.3.-). Catalysed by phosphatidylinositol 4-phosphatase: Sac1 (111247449); phosphatidylinositol 4-phosphatase: 111254114.
  1-Phosphatidyl-1D-myo-inositol 4-phosphate <=> 1-Phosphatidyl-D-myo-inositol 4,5-bisphosphate. 1-Phosphatidyl-D-myo-inositol 4,5-bisphosphate + H2O <=> 1-Phosphatidyl-1D-myo-inositol 4-phosphate + Orthophosphate (R04404, EC 3.1.3.36). Catalysed by inositol polyphosphate 5-phosphatase INPP5B/F: Ocrl (111248392); inositol polyphosphate 5-phosphatase INPP5E: INPP5E (111242881); synaptojanin: Synj (111248573).
  1-Phosphatidyl-1D-myo-inositol 4-phosphate <=> 1-Phosphatidyl-1D-myo-inositol 3,4-bisphosphate. ATP + 1-Phosphatidyl-1D-myo-inositol 4-phosphate <=> ADP + 1-Phosphatidyl-1D-myo-inositol 3,4-bisphosphate (R05795, EC 2.7.1.154). Catalysed by phosphatidylinositol-4-phosphate 3-kinase: Pi3K68D.
  (GlcN)1 (Ino(acyl)-P)1 (Man)3 (EtN)1 (P)1 <=> (GlcN)1 (Ino(acyl)-P)1 (Man)4 (EtN)1 (P)1. Dolichyl phosphate D-mannose + G00149 <=> Dolichyl phosphate + G00140 (R07129, EC 2.4.1.-). Catalysed by GPI mannosyltransferase 4: PIG-Z (111249515).
  (GlcN)1 (Ino(acyl)-P)1 (Man)4 (EtN)1 (P)1 <=> (GlcN)1 (Ino(acyl)-P)1 (Man)4 (EtN)2 (P)2. Phosphatidylethanolamine + G00140 <=> 1,2-Diacyl-sn-glycerol + G00141 (R05923, EC 2.7.-.-). Catalysed by GPI ethanolamine phosphate transferase 3 subunit O: PIG-O.
  (GlcN)1 (Ino(acyl)-P)1 (Man)4 (EtN)2 (P)2 <=> (GlcN)1 (Ino(acyl)-P)1 (Man)4 (EtN)3 (P)3. Phosphatidylethanolamine + G00141 <=> 1,2-Diacyl-sn-glycerol + G00151 (R05924, EC 2.7.-.-). Catalysed by ethanolamine phosphate transferase 2 subunit G: 111253524.
